Transport reactions in Homo sapiens (part 18 of 23)
Subsystem of ecModel_batch (SysBioChalmers/EnzymeConstrained_humanModels), a genome-scale metabolic model of Homo sapiens. It holds 5260 reactions and 523 genes.

- H+ [extracellular] + Glycyl-Tyrosyl-Lysine [extracellular] => H+ [cytosol] + Glycyl-Tyrosyl-Lysine [cytosol]. Transport of GlytyrLys, Extracellular, encoded by SLC15A1 or SLC15A2.
- H+ [cytosol] + Glycyl-Tyrosyl-Lysine [cytosol] => H+ [extracellular] + Glycyl-Tyrosyl-Lysine [extracellular]. Transport of GlytyrLys, Extracellular (reversible), encoded by SLC15A1 or SLC15A2.
- H+ [extracellular] + Glycyl-Valyl-Histidine [extracellular] => H+ [cytosol] + Glycyl-Valyl-Histidine [cytosol]. Transport of GlyValHis, Extracellular, encoded by SLC15A1 or SLC15A2.
- H+ [cytosol] + Glycyl-Valyl-Histidine [cytosol] => H+ [extracellular] + Glycyl-Valyl-Histidine [extracellular]. Transport of GlyValHis, Extracellular (reversible), encoded by SLC15A1 or SLC15A2.
- H+ [extracellular] + Histidyl-Arginyl-Cysteine [extracellular] => H+ [cytosol] + Histidyl-Arginyl-Cysteine [cytosol]. Transport of HisArgCys, Extracellular, encoded by SLC15A1 or SLC15A2.
- H+ [cytosol] + Histidyl-Arginyl-Cysteine [cytosol] => H+ [extracellular] + Histidyl-Arginyl-Cysteine [extracellular]. Transport of HisArgCys, Extracellular (reversible), encoded by SLC15A1 or SLC15A2.
- H+ [extracellular] + Histidyl-Arginyl-Serine [extracellular] => H+ [cytosol] + Histidyl-Arginyl-Serine [cytosol]. Transport of HisArgSer, Extracellular, encoded by SLC15A1 or SLC15A2.
- H+ [cytosol] + Histidyl-Arginyl-Serine [cytosol] => H+ [extracellular] + Histidyl-Arginyl-Serine [extracellular]. Transport of HisArgSer, Extracellular (reversible), encoded by SLC15A1 or SLC15A2.
- H+ [extracellular] + Histidyl-Aspartate [extracellular] => H+ [cytosol] + Histidyl-Aspartate [cytosol]. Transport of HisAsp, Extracellular, encoded by SLC15A1 or SLC15A2.
- H+ [cytosol] + Histidyl-Aspartate [cytosol] => H+ [extracellular] + Histidyl-Aspartate [extracellular]. Transport of HisAsp, Extracellular (reversible), encoded by SLC15A1 or SLC15A2.
- H+ [extracellular] + Histidyl-Cystyl-Cysteine [extracellular] => H+ [cytosol] + Histidyl-Cystyl-Cysteine [cytosol]. Transport of HisCysCys, Extracellular, encoded by SLC15A1 or SLC15A2.
- H+ [cytosol] + Histidyl-Cystyl-Cysteine [cytosol] => H+ [extracellular] + Histidyl-Cystyl-Cysteine [extracellular]. Transport of HisCysCys, Extracellular (reversible), encoded by SLC15A1 or SLC15A2.
- H+ [extracellular] + Histidyl-Glutaminyl-Alanine [extracellular] => H+ [cytosol] + Histidyl-Glutaminyl-Alanine [cytosol]. Transport of HisGlnAla, Extracellular, encoded by SLC15A1 or SLC15A2.
- H+ [cytosol] + Histidyl-Glutaminyl-Alanine [cytosol] => H+ [extracellular] + Histidyl-Glutaminyl-Alanine [extracellular]. Transport of HisGlnAla, Extracellular (reversible), encoded by SLC15A1 or SLC15A2.
- H+ [extracellular] + Histidyl-Glutamate [extracellular] => H+ [cytosol] + Histidyl-Glutamate [cytosol]. Transport of HisGlu, Extracellular, encoded by SLC15A1 or SLC15A2.
- H+ [cytosol] + Histidyl-Glutamate [cytosol] => H+ [extracellular] + Histidyl-Glutamate [extracellular]. Transport of HisGlu, Extracellular (reversible), encoded by SLC15A1 or SLC15A2.
- H+ [extracellular] + Histidyl-Glutamyl-Glutamine [extracellular] => H+ [cytosol] + Histidyl-Glutamyl-Glutamine [cytosol]. Transport of HisGluGln, Extracellular, encoded by SLC15A1 or SLC15A2.
- H+ [cytosol] + Histidyl-Glutamyl-Glutamine [cytosol] => H+ [extracellular] + Histidyl-Glutamyl-Glutamine [extracellular]. Transport of HisGluGln, Extracellular (reversible), encoded by SLC15A1 or SLC15A2.
- H+ [extracellular] + Histidyl-Lysyl-Lysine [extracellular] => H+ [cytosol] + Histidyl-Lysyl-Lysine [cytosol]. Transport of HisGlyLys, Extracellular, encoded by SLC15A1 or SLC15A2.
- H+ [cytosol] + Histidyl-Lysyl-Lysine [cytosol] => H+ [extracellular] + Histidyl-Lysyl-Lysine [extracellular]. Transport of HisGlyLys, Extracellular (reversible), encoded by SLC15A1 or SLC15A2.
- H+ [extracellular] + Histidyl-Histidyl-Lysine [extracellular] => H+ [cytosol] + Histidyl-Histidyl-Lysine [cytosol]. Transport of HisHisLys, Extracellular, encoded by SLC15A1 or SLC15A2.
- H+ [cytosol] + Histidyl-Histidyl-Lysine [cytosol] => H+ [extracellular] + Histidyl-Histidyl-Lysine [extracellular]. Transport of HisHisLys, Extracellular (reversible), encoded by SLC15A1 or SLC15A2.
- H+ [extracellular] + Histidyl-Lysyl-Alanine [extracellular] => H+ [cytosol] + Histidyl-Lysyl-Alanine [cytosol]. Transport of HisLysAla, Extracellular, encoded by SLC15A1 or SLC15A2.
- H+ [cytosol] + Histidyl-Lysyl-Alanine [cytosol] => H+ [extracellular] + Histidyl-Lysyl-Alanine [extracellular]. Transport of HisLysAla, Extracellular (reversible), encoded by SLC15A1 or SLC15A2.
- H+ [extracellular] + Histidyl-Lysyl-Glutamate [extracellular] => H+ [cytosol] + Histidyl-Lysyl-Glutamate [cytosol]. Transport of HisLysGlu, Extracellular, encoded by SLC15A1 or SLC15A2.
- H+ [cytosol] + Histidyl-Lysyl-Glutamate [cytosol] => H+ [extracellular] + Histidyl-Lysyl-Glutamate [extracellular]. Transport of HisLysGlu, Extracellular (reversible), encoded by SLC15A1 or SLC15A2.
- H+ [extracellular] + Histidyl-Lysyl-Isoleucine [extracellular] => H+ [cytosol] + Histidyl-Lysyl-Isoleucine [cytosol]. Transport of HisLysIle, Extracellular, encoded by SLC15A1 or SLC15A2.
- H+ [cytosol] + Histidyl-Lysyl-Isoleucine [cytosol] => H+ [extracellular] + Histidyl-Lysyl-Isoleucine [extracellular]. Transport of HisLysIle, Extracellular (reversible), encoded by SLC15A1 or SLC15A2.
- H+ [extracellular] + Histidyl-Lysyl-Threonine [extracellular] => H+ [cytosol] + Histidyl-Lysyl-Threonine [cytosol]. Transport of HisLysThr, Extracellular, encoded by SLC15A1 or SLC15A2.
- H+ [cytosol] + Histidyl-Lysyl-Threonine [cytosol] => H+ [extracellular] + Histidyl-Lysyl-Threonine [extracellular]. Transport of HisLysThr, Extracellular (reversible), encoded by SLC15A1 or SLC15A2.
- H+ [extracellular] + Histidyl-Lysyl-Valine [extracellular] => H+ [cytosol] + Histidyl-Lysyl-Valine [cytosol]. Transport of HisLysVal, Extracellular, encoded by SLC15A1 or SLC15A2.
- H+ [cytosol] + Histidyl-Lysyl-Valine [cytosol] => H+ [extracellular] + Histidyl-Lysyl-Valine [extracellular]. Transport of HisLysVal, Extracellular (reversible), encoded by SLC15A1 or SLC15A2.
- H+ [extracellular] + Histidyl-Methionine [extracellular] => H+ [cytosol] + Histidyl-Methionine [cytosol]. Transport of HisMet, Extracellular, encoded by SLC15A1 or SLC15A2.
- H+ [cytosol] + Histidyl-Methionine [cytosol] => H+ [extracellular] + Histidyl-Methionine [extracellular]. Transport of HisMet, Extracellular (reversible), encoded by SLC15A1 or SLC15A2.
- H+ [extracellular] + Histidyl-Methionyl-Glutamine [extracellular] => H+ [cytosol] + Histidyl-Methionyl-Glutamine [cytosol]. Transport of HisMetGln, Extracellular, encoded by SLC15A1 or SLC15A2.
- H+ [cytosol] + Histidyl-Methionyl-Glutamine [cytosol] => H+ [extracellular] + Histidyl-Methionyl-Glutamine [extracellular]. Transport of HisMetGln, Extracellular (reversible), encoded by SLC15A1 or SLC15A2.
- H+ [extracellular] + Histidyl-Phenylalanyl-Arginine [extracellular] => H+ [cytosol] + Histidyl-Phenylalanyl-Arginine [cytosol]. Transport of HisPheArg, Extracellular, encoded by SLC15A1 or SLC15A2.
- H+ [cytosol] + Histidyl-Phenylalanyl-Arginine [cytosol] => H+ [extracellular] + Histidyl-Phenylalanyl-Arginine [extracellular]. Transport of HisPheArg, Extracellular (reversible), encoded by SLC15A1 or SLC15A2.
- H+ [extracellular] + Histidyl-Prolyl-Lysine [extracellular] => H+ [cytosol] + Histidyl-Prolyl-Lysine [cytosol]. Transport of HisProLys, Extracellular, encoded by SLC15A1 or SLC15A2.
- H+ [cytosol] + Histidyl-Prolyl-Lysine [cytosol] => H+ [extracellular] + Histidyl-Prolyl-Lysine [extracellular]. Transport of HisProLys, Extracellular (reversible), encoded by SLC15A1 or SLC15A2.
- H+ [extracellular] + Histidyl-Tryptophanyl-Histidine [extracellular] => H+ [cytosol] + Histidyl-Tryptophanyl-Histidine [cytosol]. Transport of HisTrpHis, Extracellular, encoded by SLC15A1 or SLC15A2.
- H+ [cytosol] + Histidyl-Tryptophanyl-Histidine [cytosol] => H+ [extracellular] + Histidyl-Tryptophanyl-Histidine [extracellular]. Transport of HisTrpHis, Extracellular (reversible), encoded by SLC15A1 or SLC15A2.
- H+ [extracellular] + Isoleucyl-Arginyl-Isoleucine [extracellular] => H+ [cytosol] + Isoleucyl-Arginyl-Isoleucine [cytosol]. Transport of IleArgIle, Extracellular, encoded by SLC15A1 or SLC15A2.
- H+ [cytosol] + Isoleucyl-Arginyl-Isoleucine [cytosol] => H+ [extracellular] + Isoleucyl-Arginyl-Isoleucine [extracellular]. Transport of IleArgIle, Extracellular (reversible), encoded by SLC15A1 or SLC15A2.
- H+ [extracellular] + Isoleucyl-Asparaginyl-Histidine [extracellular] => H+ [cytosol] + Isoleucyl-Asparaginyl-Histidine [cytosol]. Transport of IleAsnHis, Extracellular, encoded by SLC15A1 or SLC15A2.
- H+ [cytosol] + Isoleucyl-Asparaginyl-Histidine [cytosol] => H+ [extracellular] + Isoleucyl-Asparaginyl-Histidine [extracellular]. Transport of IleAsnHis, Extracellular (reversible), encoded by SLC15A1 or SLC15A2.
- H+ [extracellular] + Isolecyl-Aspartate [extracellular] => H+ [cytosol] + Isolecyl-Aspartate [cytosol]. Transport of IleAsp, Extracellular, encoded by SLC15A1 or SLC15A2.
- H+ [cytosol] + Isolecyl-Aspartate [cytosol] => H+ [extracellular] + Isolecyl-Aspartate [extracellular]. Transport of IleAsp, Extracellular (reversible), encoded by SLC15A1 or SLC15A2.
- H+ [extracellular] + Isolecyl-Glutaminyl-Glutamate [extracellular] => H+ [cytosol] + Isolecyl-Glutaminyl-Glutamate [cytosol]. Transport of IleGlnGlu, Extracellular, encoded by SLC15A1 or SLC15A2.
- H+ [cytosol] + Isolecyl-Glutaminyl-Glutamate [cytosol] => H+ [extracellular] + Isolecyl-Glutaminyl-Glutamate [extracellular]. Transport of IleGlnGlu, Extracellular (reversible), encoded by SLC15A1 or SLC15A2.
- H+ [extracellular] + Isolecyl-Glycyl-Arginine [extracellular] => H+ [cytosol] + Isolecyl-Glycyl-Arginine [cytosol]. Transport of IleGlyArg, Extracellular, encoded by SLC15A1 or SLC15A2.
- H+ [cytosol] + Isolecyl-Glycyl-Arginine [cytosol] => H+ [extracellular] + Isolecyl-Glycyl-Arginine [extracellular]. Transport of IleGlyArg, Extracellular (reversible), encoded by SLC15A1 or SLC15A2.
- H+ [extracellular] + Isolecyl-Prolyl-Lysine [extracellular] => H+ [cytosol] + Isolecyl-Prolyl-Lysine [cytosol]. Transport of IleProLys, Extracellular, encoded by SLC15A1 or SLC15A2.
- H+ [cytosol] + Isolecyl-Prolyl-Lysine [cytosol] => H+ [extracellular] + Isolecyl-Prolyl-Lysine [extracellular]. Transport of IleProLys, Extracellular (reversible), encoded by SLC15A1 or SLC15A2.
- H+ [extracellular] + Isolecyl-Seryl-Arginine [extracellular] => H+ [cytosol] + Isolecyl-Seryl-Arginine [cytosol]. Transport of IleSerArg, Extracellular, encoded by SLC15A1 or SLC15A2.
- H+ [cytosol] + Isolecyl-Seryl-Arginine [cytosol] => H+ [extracellular] + Isolecyl-Seryl-Arginine [extracellular]. Transport of IleSerArg, Extracellular (reversible), encoded by SLC15A1 or SLC15A2.
- H+ [extracellular] + Isolecyl-Tryptophanyl-Tyrosine [extracellular] => H+ [cytosol] + Isolecyl-Tryptophanyl-Tyrosine [cytosol]. Transport of IleTrptyr, Extracellular, encoded by SLC15A1 or SLC15A2.
- H+ [cytosol] + Isolecyl-Tryptophanyl-Tyrosine [cytosol] => H+ [extracellular] + Isolecyl-Tryptophanyl-Tyrosine [extracellular]. Transport of IleTrptyr, Extracellular (reversible), encoded by SLC15A1 or SLC15A2.
- H+ [extracellular] + Leucyl-Alanyl-Arginine [extracellular] => H+ [cytosol] + Leucyl-Alanyl-Arginine [cytosol]. Transport of LeuAlaArg, Extracellular, encoded by SLC15A1 or SLC15A2.
- H+ [cytosol] + Leucyl-Alanyl-Arginine [cytosol] => H+ [extracellular] + Leucyl-Alanyl-Arginine [extracellular]. Transport of LeuAlaArg, Extracellular (reversible), encoded by SLC15A1 or SLC15A2.
- H+ [extracellular] + Leucyl-Asparaginyl-Aspartate [extracellular] => H+ [cytosol] + Leucyl-Asparaginyl-Aspartate [cytosol]. Transport of LeuAsnAsp, Extracellular, encoded by SLC15A1 or SLC15A2.
- H+ [cytosol] + Leucyl-Asparaginyl-Aspartate [cytosol] => H+ [extracellular] + Leucyl-Asparaginyl-Aspartate [extracellular]. Transport of LeuAsnAsp, Extracellular (reversible), encoded by SLC15A1 or SLC15A2.
- H+ [extracellular] + Leucyl-Aspartyl-Lysine [extracellular] => H+ [cytosol] + Leucyl-Aspartyl-Lysine [cytosol]. Transport of LeuAspLys, Extracellular, encoded by SLC15A1 or SLC15A2.
- H+ [cytosol] + Leucyl-Aspartyl-Lysine [cytosol] => H+ [extracellular] + Leucyl-Aspartyl-Lysine [extracellular]. Transport of LeuAspLys, Extracellular (reversible), encoded by SLC15A1 or SLC15A2.
- H+ [extracellular] + Leucyl-Leucyl-Tryptophan [extracellular] => H+ [cytosol] + Leucyl-Leucyl-Tryptophan [cytosol]. Transport of LeuLeuTrp, Extracellular, encoded by SLC15A1 or SLC15A2.
- H+ [cytosol] + Leucyl-Leucyl-Tryptophan [cytosol] => H+ [extracellular] + Leucyl-Leucyl-Tryptophan [extracellular]. Transport of LeuLeuTrp, Extracellular (reversible), encoded by SLC15A1 or SLC15A2.
- H+ [extracellular] + Leucyl-Proline [extracellular] => H+ [cytosol] + Leucyl-Proline [cytosol]. Transport of LeuPro, Extracellular, encoded by SLC15A1 or SLC15A2.
- H+ [cytosol] + Leucyl-Proline [cytosol] => H+ [extracellular] + Leucyl-Proline [extracellular]. Transport of LeuPro, Extracellular (reversible), encoded by SLC15A1 or SLC15A2.
- H+ [extracellular] + Leucyl-Prolyl-Arginine [extracellular] => H+ [cytosol] + Leucyl-Prolyl-Arginine [cytosol]. Transport of LeuProArg, Extracellular, encoded by SLC15A1 or SLC15A2.
- H+ [cytosol] + Leucyl-Prolyl-Arginine [cytosol] => H+ [extracellular] + Leucyl-Prolyl-Arginine [extracellular]. Transport of LeuProArg, Extracellular (reversible), encoded by SLC15A1 or SLC15A2.
- H+ [extracellular] + Leucyl-Seryl-Tryptophan [extracellular] => H+ [cytosol] + Leucyl-Seryl-Tryptophan [cytosol]. Transport of LeuSerTrp, Extracellular, encoded by SLC15A1 or SLC15A2.
- H+ [cytosol] + Leucyl-Seryl-Tryptophan [cytosol] => H+ [extracellular] + Leucyl-Seryl-Tryptophan [extracellular]. Transport of LeuSerTrp, Extracellular (reversible), encoded by SLC15A1 or SLC15A2.
- H+ [extracellular] + Leucyl-Tryptophan [extracellular] => H+ [cytosol] + Leucyl-Tryptophan [cytosol]. Transport of LeuTrp, Extracellular, encoded by SLC15A1 or SLC15A2.
- H+ [cytosol] + Leucyl-Tryptophan [cytosol] => H+ [extracellular] + Leucyl-Tryptophan [extracellular]. Transport of LeuTrp, Extracellular (reversible), encoded by SLC15A1 or SLC15A2.
- H+ [extracellular] + Leucyl-Tryptophanyl-Arginine [extracellular] => H+ [cytosol] + Leucyl-Tryptophanyl-Arginine [cytosol]. Transport of LeuTrpArg, Extracellular, encoded by SLC15A1 or SLC15A2.
- H+ [cytosol] + Leucyl-Tryptophanyl-Arginine [cytosol] => H+ [extracellular] + Leucyl-Tryptophanyl-Arginine [extracellular]. Transport of LeuTrpArg, Extracellular (reversible), encoded by SLC15A1 or SLC15A2.
- H+ [extracellular] + Leucyl-Tyrosyl-Tyrosine [extracellular] => H+ [cytosol] + Leucyl-Tyrosyl-Tyrosine [cytosol]. Transport of Leutyrtyr, Extracellular, encoded by SLC15A1 or SLC15A2.
- H+ [cytosol] + Leucyl-Tyrosyl-Tyrosine [cytosol] => H+ [extracellular] + Leucyl-Tyrosyl-Tyrosine [extracellular]. Transport of Leutyrtyr, Extracellular (reversible), encoded by SLC15A1 or SLC15A2.
- H+ [extracellular] + Leucyl-Valine [extracellular] => H+ [cytosol] + Leucyl-Valine [cytosol]. Transport of LeuVal, Extracellular, encoded by SLC15A1 or SLC15A2.
- H+ [cytosol] + Leucyl-Valine [cytosol] => H+ [extracellular] + Leucyl-Valine [extracellular]. Transport of LeuVal, Extracellular (reversible), encoded by SLC15A1 or SLC15A2.
- H+ [extracellular] + Lysyl-Arginyl-Leucine [extracellular] => H+ [cytosol] + Lysyl-Arginyl-Leucine [cytosol]. Transport of LysArgLeu, Extracellular, encoded by SLC15A1 or SLC15A2.
- H+ [cytosol] + Lysyl-Arginyl-Leucine [cytosol] => H+ [extracellular] + Lysyl-Arginyl-Leucine [extracellular]. Transport of LysArgLeu, Extracellular (reversible), encoded by SLC15A1 or SLC15A2.
- H+ [extracellular] + Lysyl-Cysteinyl-Histidine [extracellular] => H+ [cytosol] + Lysyl-Cysteinyl-Histidine [cytosol]. Transport of LysCysHis, Extracellular, encoded by SLC15A1 or SLC15A2.
- H+ [cytosol] + Lysyl-Cysteinyl-Histidine [cytosol] => H+ [extracellular] + Lysyl-Cysteinyl-Histidine [extracellular]. Transport of LysCysHis, Extracellular (reversible), encoded by SLC15A1 or SLC15A2.
- H+ [extracellular] + Lysyl-Glutaminyl-Phenylalanine [extracellular] => H+ [cytosol] + Lysyl-Glutaminyl-Phenylalanine [cytosol]. Transport of LysGlnPhe, Extracellular, encoded by SLC15A1 or SLC15A2.
- H+ [cytosol] + Lysyl-Glutaminyl-Phenylalanine [cytosol] => H+ [extracellular] + Lysyl-Glutaminyl-Phenylalanine [extracellular]. Transport of LysGlnPhe, Extracellular (reversible), encoded by SLC15A1 or SLC15A2.
- H+ [extracellular] + Lysyl-Glutamyl-Glutamate [extracellular] => H+ [cytosol] + Lysyl-Glutamyl-Glutamate [cytosol]. Transport of LysGluGlu, Extracellular, encoded by SLC15A1 or SLC15A2.
- H+ [cytosol] + Lysyl-Glutamyl-Glutamate [cytosol] => H+ [extracellular] + Lysyl-Glutamyl-Glutamate [extracellular]. Transport of LysGluGlu, Extracellular (reversible), encoded by SLC15A1 or SLC15A2.
- H+ [extracellular] + Lysyl-Lysyl-Lysine [extracellular] => H+ [cytosol] + Lysyl-Lysyl-Lysine [cytosol]. Transport of LysLysLys, Extracellular, encoded by SLC15A1 or SLC15A2.
- H+ [cytosol] + Lysyl-Lysyl-Lysine [cytosol] => H+ [extracellular] + Lysyl-Lysyl-Lysine [extracellular]. Transport of LysLysLys, Extracellular (reversible), encoded by SLC15A1 or SLC15A2.
- H+ [extracellular] + Lysyl-Phenylalanyl-Isoleucine [extracellular] => H+ [cytosol] + Lysyl-Phenylalanyl-Isoleucine [cytosol]. Transport of LysPheIle, Extracellular, encoded by SLC15A1 or SLC15A2.
- H+ [cytosol] + Lysyl-Phenylalanyl-Isoleucine [cytosol] => H+ [extracellular] + Lysyl-Phenylalanyl-Isoleucine [extracellular]. Transport of LysPheIle, Extracellular (reversible), encoded by SLC15A1 or SLC15A2.
- H+ [extracellular] + Lysyl-Tryptophanyl-Arginine [extracellular] => H+ [cytosol] + Lysyl-Tryptophanyl-Arginine [cytosol]. Transport of LysTrpArg, Extracellular, encoded by SLC15A1 or SLC15A2.
- H+ [cytosol] + Lysyl-Tryptophanyl-Arginine [cytosol] => H+ [extracellular] + Lysyl-Tryptophanyl-Arginine [extracellular]. Transport of LysTrpArg, Extracellular (reversible), encoded by SLC15A1 or SLC15A2.
- H+ [extracellular] + Lysyl-Tyrosyl-Isoleucine [extracellular] => H+ [cytosol] + Lysyl-Tyrosyl-Isoleucine [cytosol]. Transport of LystyrIle, Extracellular, encoded by SLC15A1 or SLC15A2.
- H+ [cytosol] + Lysyl-Tyrosyl-Isoleucine [cytosol] => H+ [extracellular] + Lysyl-Tyrosyl-Isoleucine [extracellular]. Transport of LystyrIle, Extracellular (reversible), encoded by SLC15A1 or SLC15A2.
- H+ [extracellular] + Lysyl-Valyl-Phenylalanine [extracellular] => H+ [cytosol] + Lysyl-Valyl-Phenylalanine [cytosol]. Transport of LysValPhe, Extracellular, encoded by SLC15A1 or SLC15A2.
- H+ [cytosol] + Lysyl-Valyl-Phenylalanine [cytosol] => H+ [extracellular] + Lysyl-Valyl-Phenylalanine [extracellular]. Transport of LysValPhe, Extracellular (reversible), encoded by SLC15A1 or SLC15A2.
- H+ [extracellular] + Lysyl-Valyl-Tryptophan [extracellular] => H+ [cytosol] + Lysyl-Valyl-Tryptophan [cytosol]. Transport of LysValTrp, Extracellular, encoded by SLC15A1 or SLC15A2.
- H+ [cytosol] + Lysyl-Valyl-Tryptophan [cytosol] => H+ [extracellular] + Lysyl-Valyl-Tryptophan [extracellular]. Transport of LysValTrp, Extracellular (reversible), encoded by SLC15A1 or SLC15A2.
- H+ [extracellular] + Methionyl-Arginyl-Leucine [extracellular] => H+ [cytosol] + Methionyl-Arginyl-Leucine [cytosol]. Transport of MetArgLeu, Extracellular, encoded by SLC15A1 or SLC15A2.
- H+ [cytosol] + Methionyl-Arginyl-Leucine [cytosol] => H+ [extracellular] + Methionyl-Arginyl-Leucine [extracellular]. Transport of MetArgLeu, Extracellular (reversible), encoded by SLC15A1 or SLC15A2.
- H+ [extracellular] + Methionyl-Asparaginyl-Tyrosine [extracellular] => H+ [cytosol] + Methionyl-Asparaginyl-Tyrosine [cytosol]. Transport of MetAsntyr, Extracellular, encoded by SLC15A1 or SLC15A2.
- H+ [cytosol] + Methionyl-Asparaginyl-Tyrosine [cytosol] => H+ [extracellular] + Methionyl-Asparaginyl-Tyrosine [extracellular]. Transport of MetAsntyr, Extracellular (reversible), encoded by SLC15A1 or SLC15A2.
- H+ [extracellular] + Methionyl-Glutaminyl-Tyrosine [extracellular] => H+ [cytosol] + Methionyl-Glutaminyl-Tyrosine [cytosol]. Transport of MetGlntyr, Extracellular, encoded by SLC15A1 or SLC15A2.
- H+ [cytosol] + Methionyl-Glutaminyl-Tyrosine [cytosol] => H+ [extracellular] + Methionyl-Glutaminyl-Tyrosine [extracellular]. Transport of MetGlntyr, Extracellular (reversible), encoded by SLC15A1 or SLC15A2.
- H+ [extracellular] + Methionyl-Glycyl-Arginine [extracellular] => H+ [cytosol] + Methionyl-Glycyl-Arginine [cytosol]. Transport of MetGlyArg, Extracellular, encoded by SLC15A1 or SLC15A2.
- H+ [cytosol] + Methionyl-Glycyl-Arginine [cytosol] => H+ [extracellular] + Methionyl-Glycyl-Arginine [extracellular]. Transport of MetGlyArg, Extracellular (reversible), encoded by SLC15A1 or SLC15A2.
- H+ [extracellular] + Methionyl-Histidyl-Lysine [extracellular] => H+ [cytosol] + Methionyl-Histidyl-Lysine [cytosol]. Transport of MetHisLys, Extracellular, encoded by SLC15A1 or SLC15A2.
- H+ [cytosol] + Methionyl-Histidyl-Lysine [cytosol] => H+ [extracellular] + Methionyl-Histidyl-Lysine [extracellular]. Transport of MetHisLys, Extracellular (reversible), encoded by SLC15A1 or SLC15A2.
- H+ [extracellular] + Methionyl-Methionyl-Isoleucine [extracellular] => H+ [cytosol] + Methionyl-Methionyl-Isoleucine [cytosol]. Transport of MetMetIle, Extracellular, encoded by SLC15A1 or SLC15A2.
- H+ [cytosol] + Methionyl-Methionyl-Isoleucine [cytosol] => H+ [extracellular] + Methionyl-Methionyl-Isoleucine [extracellular]. Transport of MetMetIle, Extracellular (reversible), encoded by SLC15A1 or SLC15A2.
- H+ [extracellular] + Methionyl-Phenylalanyl-Arginine [extracellular] => H+ [cytosol] + Methionyl-Phenylalanyl-Arginine [cytosol]. Transport of MetPheArg, Extracellular, encoded by SLC15A1 or SLC15A2.
- H+ [cytosol] + Methionyl-Phenylalanyl-Arginine [cytosol] => H+ [extracellular] + Methionyl-Phenylalanyl-Arginine [extracellular]. Transport of MetPheArg, Extracellular (reversible), encoded by SLC15A1 or SLC15A2.
- H+ [extracellular] + Methionyl-Tryptophanyl-Phenylalanine [extracellular] => H+ [cytosol] + Methionyl-Tryptophanyl-Phenylalanine [cytosol]. Transport of MetTrpPhe, Extracellular, encoded by SLC15A1 or SLC15A2.
- H+ [cytosol] + Methionyl-Tryptophanyl-Phenylalanine [cytosol] => H+ [extracellular] + Methionyl-Tryptophanyl-Phenylalanine [extracellular]. Transport of MetTrpPhe, Extracellular (reversible), encoded by SLC15A1 or SLC15A2.
- H+ [extracellular] + Phenylalanyl-Asparaginyl-Methionine [extracellular] => H+ [cytosol] + Phenylalanyl-Asparaginyl-Methionine [cytosol]. Transport of PheAsnMet, Extracellular, encoded by SLC15A1 or SLC15A2.
- H+ [cytosol] + Phenylalanyl-Asparaginyl-Methionine [cytosol] => H+ [extracellular] + Phenylalanyl-Asparaginyl-Methionine [extracellular]. Transport of PheAsnMet, Extracellular (reversible), encoded by SLC15A1 or SLC15A2.
- H+ [extracellular] + Phenylalanyl-Aspartate [extracellular] => H+ [cytosol] + Phenylalanyl-Aspartate [cytosol]. Transport of PheAsp, Extracellular, encoded by SLC15A1 or SLC15A2.
- H+ [cytosol] + Phenylalanyl-Aspartate [cytosol] => H+ [extracellular] + Phenylalanyl-Aspartate [extracellular]. Transport of PheAsp, Extracellular (reversible), encoded by SLC15A1 or SLC15A2.
- H+ [extracellular] + Phenylalanyl-Glutaminyl-Phenylalanine [extracellular] => H+ [cytosol] + Phenylalanyl-Glutaminyl-Phenylalanine [cytosol]. Transport of PheGlnPhe, Extracellular, encoded by SLC15A1 or SLC15A2.
- H+ [cytosol] + Phenylalanyl-Glutaminyl-Phenylalanine [cytosol] => H+ [extracellular] + Phenylalanyl-Glutaminyl-Phenylalanine [extracellular]. Transport of PheGlnPhe, Extracellular (reversible), encoded by SLC15A1 or SLC15A2.
- H+ [extracellular] + Phenylalanyl-Leucine [extracellular] => H+ [cytosol] + Phenylalanyl-Leucine [cytosol]. Transport of PheLeu, Extracellular, encoded by SLC15A1 or SLC15A2.
- H+ [cytosol] + Phenylalanyl-Leucine [cytosol] => H+ [extracellular] + Phenylalanyl-Leucine [extracellular]. Transport of PheLeu, Extracellular (reversible), encoded by SLC15A1 or SLC15A2.
- H+ [extracellular] + Phenylalanyl-Leucyl-Aspartate [extracellular] => H+ [cytosol] + Phenylalanyl-Leucyl-Aspartate [cytosol]. Transport of PheLeuAsp, Extracellular, encoded by SLC15A1 or SLC15A2.
- H+ [cytosol] + Phenylalanyl-Leucyl-Aspartate [cytosol] => H+ [extracellular] + Phenylalanyl-Leucyl-Aspartate [extracellular]. Transport of PheLeuAsp, Extracellular (reversible), encoded by SLC15A1 or SLC15A2.
- H+ [extracellular] + Phenylalanyl-Leucyl-Histidine [extracellular] => H+ [cytosol] + Phenylalanyl-Leucyl-Histidine [cytosol]. Transport of PheLeuHis, Extracellular, encoded by SLC15A1 or SLC15A2.
- H+ [cytosol] + Phenylalanyl-Leucyl-Histidine [cytosol] => H+ [extracellular] + Phenylalanyl-Leucyl-Histidine [extracellular]. Transport of PheLeuHis, Extracellular (reversible), encoded by SLC15A1 or SLC15A2.
- H+ [extracellular] + Phenylalanyl-Lysyl-Alanine [extracellular] => H+ [cytosol] + Phenylalanyl-Lysyl-Alanine [cytosol]. Transport of PheLysAla, Extracellular, encoded by SLC15A1 or SLC15A2.
- H+ [cytosol] + Phenylalanyl-Lysyl-Alanine [cytosol] => H+ [extracellular] + Phenylalanyl-Lysyl-Alanine [extracellular]. Transport of PheLysAla, Extracellular (reversible), encoded by SLC15A1 or SLC15A2.
- H+ [extracellular] + Phenylalanyl-Lysyl-Proline [extracellular] => H+ [cytosol] + Phenylalanyl-Lysyl-Proline [cytosol]. Transport of PheLysPro, Extracellular, encoded by SLC15A1 or SLC15A2.
- H+ [cytosol] + Phenylalanyl-Lysyl-Proline [cytosol] => H+ [extracellular] + Phenylalanyl-Lysyl-Proline [extracellular]. Transport of PheLysPro, Extracellular (reversible), encoded by SLC15A1 or SLC15A2.
- H+ [extracellular] + Phenylalanyl-Phenylalanine [extracellular] => H+ [cytosol] + Phenylalanyl-Phenylalanine [cytosol]. Transport of PhePhe, Extracellular, encoded by SLC15A1 or SLC15A2.
- H+ [cytosol] + Phenylalanyl-Phenylalanine [cytosol] => H+ [extracellular] + Phenylalanyl-Phenylalanine [extracellular]. Transport of PhePhe, Extracellular (reversible), encoded by SLC15A1 or SLC15A2.
- H+ [extracellular] + Phenylalanyl-Phenylalaninyl-Asparagine [extracellular] => H+ [cytosol] + Phenylalanyl-Phenylalaninyl-Asparagine [cytosol]. Transport of PhePheAsn, Extracellular, encoded by SLC15A1 or SLC15A2.
- H+ [cytosol] + Phenylalanyl-Phenylalaninyl-Asparagine [cytosol] => H+ [extracellular] + Phenylalanyl-Phenylalaninyl-Asparagine [extracellular]. Transport of PhePheAsn, Extracellular (reversible), encoded by SLC15A1 or SLC15A2.
- H+ [extracellular] + Phenylalanyl-Phenylalaninyl-Threonine [extracellular] => H+ [cytosol] + Phenylalanyl-Phenylalaninyl-Threonine [cytosol]. Transport of PhePheThr, Extracellular, encoded by SLC15A1 or SLC15A2.
- H+ [cytosol] + Phenylalanyl-Phenylalaninyl-Threonine [cytosol] => H+ [extracellular] + Phenylalanyl-Phenylalaninyl-Threonine [extracellular]. Transport of PhePheThr, Extracellular (reversible), encoded by SLC15A1 or SLC15A2.
- H+ [extracellular] + Phenylalanyl-Prolyl-Arginine [extracellular] => H+ [cytosol] + Phenylalanyl-Prolyl-Arginine [cytosol]. Transport of PheProArg, Extracellular, encoded by SLC15A1 or SLC15A2.
- H+ [cytosol] + Phenylalanyl-Prolyl-Arginine [cytosol] => H+ [extracellular] + Phenylalanyl-Prolyl-Arginine [extracellular]. Transport of PheProArg, Extracellular (reversible), encoded by SLC15A1 or SLC15A2.
- H+ [extracellular] + Phenylalanyl-Seryl-Tryptophan [extracellular] => H+ [cytosol] + Phenylalanyl-Seryl-Tryptophan [cytosol]. Transport of PheSerTrp, Extracellular, encoded by SLC15A1 or SLC15A2.
- H+ [cytosol] + Phenylalanyl-Seryl-Tryptophan [cytosol] => H+ [extracellular] + Phenylalanyl-Seryl-Tryptophan [extracellular]. Transport of PheSerTrp, Extracellular (reversible), encoded by SLC15A1 or SLC15A2.
- H+ [extracellular] + Phenylalanyl-Threonyl-Lysine [extracellular] => H+ [cytosol] + Phenylalanyl-Threonyl-Lysine [cytosol]. Transport of PheThrLys, Extracellular, encoded by SLC15A1 or SLC15A2.
- H+ [cytosol] + Phenylalanyl-Threonyl-Lysine [cytosol] => H+ [extracellular] + Phenylalanyl-Threonyl-Lysine [extracellular]. Transport of PheThrLys, Extracellular (reversible), encoded by SLC15A1 or SLC15A2.
- H+ [extracellular] + Phenylalanyl-Tryptophanyl-Leucine [extracellular] => H+ [cytosol] + Phenylalanyl-Tryptophanyl-Leucine [cytosol]. Transport of PheTrpLeu, Extracellular, encoded by SLC15A1 or SLC15A2.
- H+ [cytosol] + Phenylalanyl-Tryptophanyl-Leucine [cytosol] => H+ [extracellular] + Phenylalanyl-Tryptophanyl-Leucine [extracellular]. Transport of PheTrpLeu, Extracellular (reversible), encoded by SLC15A1 or SLC15A2.
- H+ [extracellular] + Phenylalanyl-Tyrosine [extracellular] => H+ [cytosol] + Phenylalanyl-Tyrosine [cytosol]. Transport of Phetyr, Extracellular, encoded by SLC15A1 or SLC15A2.
- H+ [cytosol] + Phenylalanyl-Tyrosine [cytosol] => H+ [extracellular] + Phenylalanyl-Tyrosine [extracellular]. Transport of Phetyr, Extracellular (reversible), encoded by SLC15A1 or SLC15A2.
- H+ [extracellular] + Phenylalanyl-Tyrosinyl-Glutamine [extracellular] => H+ [cytosol] + Phenylalanyl-Tyrosinyl-Glutamine [cytosol]. Transport of PhetyrGln, Extracellular, encoded by SLC15A1 or SLC15A2.
- H+ [cytosol] + Phenylalanyl-Tyrosinyl-Glutamine [cytosol] => H+ [extracellular] + Phenylalanyl-Tyrosinyl-Glutamine [extracellular]. Transport of PhetyrGln, Extracellular (reversible), encoded by SLC15A1 or SLC15A2.
- H+ [extracellular] + Phenylalanyl-Tyrosinyl-Lysine [extracellular] => H+ [cytosol] + Phenylalanyl-Tyrosinyl-Lysine [cytosol]. Transport of PhetyrLys, Extracellular, encoded by SLC15A1 or SLC15A2.
- H+ [cytosol] + Phenylalanyl-Tyrosinyl-Lysine [cytosol] => H+ [extracellular] + Phenylalanyl-Tyrosinyl-Lysine [extracellular]. Transport of PhetyrLys, Extracellular (reversible), encoded by SLC15A1 or SLC15A2.
- H+ [extracellular] + Prolyl-Arginyl-Aspartate [extracellular] => H+ [cytosol] + Prolyl-Arginyl-Aspartate [cytosol]. Transport of ProArgAsp, Extracellular, encoded by SLC15A1 or SLC15A2.
- H+ [cytosol] + Prolyl-Arginyl-Aspartate [cytosol] => H+ [extracellular] + Prolyl-Arginyl-Aspartate [extracellular]. Transport of ProArgAsp, Extracellular (reversible), encoded by SLC15A1 or SLC15A2.
- H+ [extracellular] + Prolyl-Arginyl-Cysteine [extracellular] => H+ [cytosol] + Prolyl-Arginyl-Cysteine [cytosol]. Transport of ProArgCys, Extracellular, encoded by SLC15A1 or SLC15A2.
- H+ [cytosol] + Prolyl-Arginyl-Cysteine [cytosol] => H+ [extracellular] + Prolyl-Arginyl-Cysteine [extracellular]. Transport of ProArgCys, Extracellular (reversible), encoded by SLC15A1 or SLC15A2.
- H+ [extracellular] + Prolyl-Asparaginyl-Cysteine [extracellular] => H+ [cytosol] + Prolyl-Asparaginyl-Cysteine [cytosol]. Transport of ProAsnCys, Extracellular, encoded by SLC15A1 or SLC15A2.
- H+ [cytosol] + Prolyl-Asparaginyl-Cysteine [cytosol] => H+ [extracellular] + Prolyl-Asparaginyl-Cysteine [extracellular]. Transport of ProAsnCys, Extracellular (reversible), encoded by SLC15A1 or SLC15A2.
- H+ [extracellular] + Prolyl-Cysteine [extracellular] => H+ [cytosol] + Prolyl-Cysteine [cytosol]. Transport of ProCys, Extracellular, encoded by SLC15A1 or SLC15A2.
- H+ [cytosol] + Prolyl-Cysteine [cytosol] => H+ [extracellular] + Prolyl-Cysteine [extracellular]. Transport of ProCys, Extracellular (reversible), encoded by SLC15A1 or SLC15A2.
- H+ [extracellular] + Prolyl-Glutaminyl-Proline [extracellular] => H+ [cytosol] + Prolyl-Glutaminyl-Proline [cytosol]. Transport of ProGlnPro, Extracellular, encoded by SLC15A1 or SLC15A2.
- H+ [cytosol] + Prolyl-Glutaminyl-Proline [cytosol] => H+ [extracellular] + Prolyl-Glutaminyl-Proline [extracellular]. Transport of ProGlnPro, Extracellular (reversible), encoded by SLC15A1 or SLC15A2.
- H+ [extracellular] + Prolyl-Glutamatsyl-Lysine [extracellular] => H+ [cytosol] + Prolyl-Glutamatsyl-Lysine [cytosol]. Transport of ProGluLys, Extracellular, encoded by SLC15A1 or SLC15A2.
- H+ [cytosol] + Prolyl-Glutamatsyl-Lysine [cytosol] => H+ [extracellular] + Prolyl-Glutamatsyl-Lysine [extracellular]. Transport of ProGluLys, Extracellular (reversible), encoded by SLC15A1 or SLC15A2.
- H+ [extracellular] + Prolyl-Histidine [extracellular] => H+ [cytosol] + Prolyl-Histidine [cytosol]. Transport of ProHis, Extracellular, encoded by SLC15A1 or SLC15A2.
- H+ [cytosol] + Prolyl-Histidine [cytosol] => H+ [extracellular] + Prolyl-Histidine [extracellular]. Transport of ProHis, Extracellular (reversible), encoded by SLC15A1 or SLC15A2.
- H+ [extracellular] + Prolyl-Histidyl-Tyrosine [extracellular] => H+ [cytosol] + Prolyl-Histidyl-Tyrosine [cytosol]. Transport of ProHistyr, Extracellular, encoded by SLC15A1 or SLC15A2.
- H+ [cytosol] + Prolyl-Histidyl-Tyrosine [cytosol] => H+ [extracellular] + Prolyl-Histidyl-Tyrosine [extracellular]. Transport of ProHistyr, Extracellular (reversible), encoded by SLC15A1 or SLC15A2.
- H+ [extracellular] + Prolyl-Leucyl-Arginine [extracellular] => H+ [cytosol] + Prolyl-Leucyl-Arginine [cytosol]. Transport of ProLeuArg, Extracellular, encoded by SLC15A1 or SLC15A2.
- H+ [cytosol] + Prolyl-Leucyl-Arginine [cytosol] => H+ [extracellular] + Prolyl-Leucyl-Arginine [extracellular]. Transport of ProLeuArg, Extracellular (reversible), encoded by SLC15A1 or SLC15A2.
- H+ [extracellular] + Prolyl-Lysyl-Proline [extracellular] => H+ [cytosol] + Prolyl-Lysyl-Proline [cytosol]. Transport of ProLysPro, Extracellular, encoded by SLC15A1 or SLC15A2.
- H+ [cytosol] + Prolyl-Lysyl-Proline [cytosol] => H+ [extracellular] + Prolyl-Lysyl-Proline [extracellular]. Transport of ProLysPro, Extracellular (reversible), encoded by SLC15A1 or SLC15A2.
- H+ [extracellular] + Prolyl-Phenylalanine [extracellular] => H+ [cytosol] + Prolyl-Phenylalanine [cytosol]. Transport of ProPhe, Extracellular, encoded by SLC15A1 or SLC15A2.
- H+ [cytosol] + Prolyl-Phenylalanine [cytosol] => H+ [extracellular] + Prolyl-Phenylalanine [extracellular]. Transport of ProPhe, Extracellular (reversible), encoded by SLC15A1 or SLC15A2.
- H+ [extracellular] + Prolyl-Prolyl-Arginine [extracellular] => H+ [cytosol] + Prolyl-Prolyl-Arginine [cytosol]. Transport of ProProArg, Extracellular, encoded by SLC15A1 or SLC15A2.
- H+ [cytosol] + Prolyl-Prolyl-Arginine [cytosol] => H+ [extracellular] + Prolyl-Prolyl-Arginine [extracellular]. Transport of ProProArg, Extracellular (reversible), encoded by SLC15A1 or SLC15A2.
- H+ [extracellular] + Prolyl-Prolyl-Proline [extracellular] => H+ [cytosol] + Prolyl-Prolyl-Proline [cytosol]. Transport of ProProPro, Extracellular, encoded by SLC15A1 or SLC15A2.
- H+ [cytosol] + Prolyl-Prolyl-Proline [cytosol] => H+ [extracellular] + Prolyl-Prolyl-Proline [extracellular]. Transport of ProProPro, Extracellular (reversible), encoded by SLC15A1 or SLC15A2.
- H+ [extracellular] + Prolyl-Tryptophanyl-Lysine [extracellular] => H+ [cytosol] + Prolyl-Tryptophanyl-Lysine [cytosol]. Transport of ProTrpLys, Extracellular, encoded by SLC15A1 or SLC15A2.
- H+ [cytosol] + Prolyl-Tryptophanyl-Lysine [cytosol] => H+ [extracellular] + Prolyl-Tryptophanyl-Lysine [extracellular]. Transport of ProTrpLys, Extracellular (reversible), encoded by SLC15A1 or SLC15A2.
- H+ [extracellular] + Prolyl-Tryptophanyl-Threonine [extracellular] => H+ [cytosol] + Prolyl-Tryptophanyl-Threonine [cytosol]. Transport of ProTrpThr, Extracellular, encoded by SLC15A1 or SLC15A2.
- H+ [cytosol] + Prolyl-Tryptophanyl-Threonine [cytosol] => H+ [extracellular] + Prolyl-Tryptophanyl-Threonine [extracellular]. Transport of ProTrpThr, Extracellular (reversible), encoded by SLC15A1 or SLC15A2.
- H+ [extracellular] + Prolyl-Valyl-Glutamine [extracellular] => H+ [cytosol] + Prolyl-Valyl-Glutamine [cytosol]. Transport of ProValGln, Extracellular, encoded by SLC15A1 or SLC15A2.
- H+ [cytosol] + Prolyl-Valyl-Glutamine [cytosol] => H+ [extracellular] + Prolyl-Valyl-Glutamine [extracellular]. Transport of ProValGln, Extracellular (reversible), encoded by SLC15A1 or SLC15A2.
- H+ [extracellular] + Seryl-Arginyl-Alanine [extracellular] => H+ [cytosol] + Seryl-Arginyl-Alanine [cytosol]. Transport of SerArgAla, Extracellular, encoded by SLC15A1 or SLC15A2.
- H+ [cytosol] + Seryl-Arginyl-Alanine [cytosol] => H+ [extracellular] + Seryl-Arginyl-Alanine [extracellular]. Transport of SerArgAla, Extracellular (reversible), encoded by SLC15A1 or SLC15A2.
- H+ [extracellular] + Seryl-Arginyl-Tryptophan [extracellular] => H+ [cytosol] + Seryl-Arginyl-Tryptophan [cytosol]. Transport of SerArgTrp, Extracellular, encoded by SLC15A1 or SLC15A2.
- H+ [cytosol] + Seryl-Arginyl-Tryptophan [cytosol] => H+ [extracellular] + Seryl-Arginyl-Tryptophan [extracellular]. Transport of SerArgTrp, Extracellular (reversible), encoded by SLC15A1 or SLC15A2.
- H+ [extracellular] + Seryl-Cysteinyl-Arginine [extracellular] => H+ [cytosol] + Seryl-Cysteinyl-Arginine [cytosol]. Transport of SerCysArg, Extracellular, encoded by SLC15A1 or SLC15A2.